One subsystem of 1896986.0 (lanl/friendlyNets), a genome-scale metabolic model of Clostridium sp. CAG:245_30_32: 3 reactions.
The model file names no subsystems; reactions are grouped by the subsystem or pathway that their identifiers have in BiGG, VMH, KEGG or MetaCyc, so a group may be only a fragment of its pathway.

1. acetyl-CoA:acetoacetyl-CoA C-acetyltransferase (thioester-hydrolysing, carboxymethyl-forming), EC 2.3.3.10, 4.1.3.5
   H2O + Acetyl-CoA + Acetoacetyl-CoA → HMG-CoA + CoA + H+  (cytosol)

2. succinyl-CoA:acetoacetate CoA-transferase, EC 2.8.3.5
   Succinate + Acetoacetyl-CoA → Succinyl-CoA + Acetoacetate  (cytosol)

3. (S)-3-hydroxy-3-methylglutaryl-CoA acetoacetate-lyase (acetyl-CoA-forming), EC 4.1.3.4
   Acetyl-CoA + Acetoacetate → HMG-CoA  (cytosol)

Subsystem: Synthesis and degradation of ketone bodies